Organism: Escherichia coli W
Category: Metabolite Pathway / Metabolic
Propagated by homology from SMP0000816

## Description
Galactarate is a naturally occurring dicarboxylic acid analog of D-galactose. E. coli can use both diacid sugars galactarate and D-glucarate as the sole source of carbon for growth. The initial step in the degradation of galactarate is its dehydration to 5-dehydro-4-deoxy-D-glucarate(2--) by galactarate dehydratase. Glucaric acid can also be dehydrated by a glucarate dehydratase resulting in water and 5-dehydro-4-deoxy-D-glucarate(2--). The 5-dehydro-4-deoxy-D-glucarate(2--) is then metabolized by a alpha-dehydro-beta-deoxy-D-glucarate aldolase resulting in pyruvic acid and a tartonate semialdehyde. Pyruvic acid interacts with coenzyme A through a NAD driven Pyruvate dehydrogenase complex resulting in a carbon dioxide, an NADH and an acetyl-CoA. The tartronate semialdehyde interacts with a hydrogen ion through a NADPH driven tartronate semialdehyde reductase resulting in a NADP and a glyceric acid. The glyceric acid is phosphorylated by an ATP-driven glycerate kinase 2 resulting in an ADP, a hydrogen ion and a 2-phosphoglyceric acid. The latter compound is dehydrated by an enolase resulting in the release of water and a phosphoenolpyruvic acid. The phosphoenolpyruvic acid interacts with a hydrogen ion through an ADP driven pyruvate kinase resulting in an ATP and a pyruvic acid. The pyruvic acid then interacts with water and an ATP through a phosphoenolpyruvate synthetase resulting in the release of a hydrogen ion, a phosphate, an AMP and a Phosphoenolpyruvic acid.

## References
PMID 9278503, PMID 16738553, PMID 2407727, PMID 1705543, PMID 9205837, PMID 4942326, PMID 2513001, PMID 16516921, PMID 2674937, PMID 9023191, PMID 9097039, PMID 9097040

Pathway: D-Glucarate and D-Galactarate Degradation (SMP0398461, PW409289)